Pseudomonas_aeruginosa_X78812_SEED_model (liaochen1988/Source_code_for_Pseudomonas_Metabolomics_Paper): Glutathione metabolism
Organism: Pseudomonas aeruginosa
7 reactions and 16 genes.
The model file names no subsystems; reactions are grouped by the subsystem or pathway that their identifiers have in BiGG, VMH, KEGG or MetaCyc, so a group may be only a fragment of its pathway.

1. gamma-L-Glutamyl-L-cysteine:glycine ligase (ADP-forming), EC 6.3.2.3
   ATP + Glycine + gamma-Glutamylcysteine -> ADP + Phosphate + GSH + H+  (cytosol_0)
   Genes: fig|287.6638.peg.433

2. Glutathione:hydrogen-peroxide oxidoreductase, EC 1.11.1.9
   H2O2 + 2 GSH -> 2 H2O + Oxidized glutathione  (cytosol_0)
   Genes: (fig|287.6638.peg.2206 or fig|287.6638.peg.3890 or fig|287.6638.peg.4363) or (fig|287.6638.peg.3890 or fig|287.6638.peg.2206 or fig|287.6638.peg.4363)

3. glutathione:NADP+ oxidoreductase, EC 1.6.4.2, 1.8.1.7
   NADP + 2 GSH <-> NADPH + H+ + Oxidized glutathione  (cytosol_0)
   Genes: fig|287.6638.peg.3110

4. Thiosulfate:thiol sulfurtransferase, EC 2.8.1.3
   2 GSH + H2S2O3 <-> H+ + Sulfite + Oxidized glutathione + H2S  (cytosol_0)
   Genes: fig|287.6638.peg.2065 or fig|287.6638.peg.3069

5. glutathione gamma glutamylaminopeptidase, EC 2.3.2.2, 3.4.19.13
   H2O + GSH <-> L-Glutamate + Cys-Gly  (cytosol_0)
   Genes: fig|287.6638.peg.385 or fig|287.6638.peg.3689 or fig|287.6638.peg.183

6. L-Glutamate:L-cysteine gamma-ligase (ADP-forming), EC 6.3.2.2
   ATP + L-Glutamate + L-Cysteine -> ADP + Phosphate + H+ + gamma-Glutamylcysteine  (cytosol_0)
   Genes: fig|287.6638.peg.5550

7. L cysteinylglycine dipeptidase, EC 3.4.11.1, 3.4.11.2, 3.4.11.23
   H2O + Cys-Gly <-> Glycine + L-Cysteine  (cytosol_0)
   Genes: (fig|287.6638.peg.2306 or fig|287.6638.peg.1692 or fig|287.6638.peg.1361) or fig|287.6638.peg.1168 or fig|287.6638.peg.1938

Genes: fig|287.6638.peg.433, fig|287.6638.peg.5550, fig|287.6638.peg.2306, fig|287.6638.peg.1692, fig|287.6638.peg.1361, fig|287.6638.peg.1168, fig|287.6638.peg.1938, fig|287.6638.peg.2206, fig|287.6638.peg.3890, fig|287.6638.peg.4363, fig|287.6638.peg.385, fig|287.6638.peg.3689, fig|287.6638.peg.183, fig|287.6638.peg.3110, fig|287.6638.peg.2065, fig|287.6638.peg.3069